Fatty acid elongation in an organism or community that the file does not name
Subsystem of bin33.mdl (vicru93/Community-scale-metabolic-modelling-in-AD), a genome-scale metabolic model of an organism or community that the file does not name. It holds 6 reactions and 2 genes.
The model file names no subsystems; reactions are grouped by the subsystem or pathway that their identifiers have in BiGG, VMH, KEGG or MetaCyc, so a group may be only a fragment of its pathway.

reaction | equation | compartment | EC | gene rule | PMID
rxn03245_c0: (S)-Hydroxydecanoyl-CoA hydro-lyase | (S)-Hydroxydecanoyl-CoA <=> H2O + (2E)-Decenoyl-CoA | cytosol | 4.2.1.17, 4.2.1.74 | bin33.fa_assembly.RAST.CDS.393 and bin33.fa_assembly.RAST.CDS.393_mRNA | -
rxn02911_c0: (S)-3-Hydroxydodecanoyl-CoA hydro-lyase | (S)-3-Hydroxydodecanoyl-CoA <=> H2O + (2E)-Dodecenoyl-CoA | cytosol | 4.2.1.17, 4.2.1.74 | bin33.fa_assembly.RAST.CDS.393 and bin33.fa_assembly.RAST.CDS.393_mRNA | -
rxn03240_c0: (S)-3-Hydroxyhexadecanoyl-CoA hydro-lyase | (S)-3-Hydroxyhexadecanoyl-CoA <=> H2O + (2E)-Hexadecenoyl-CoA | cytosol | 4.2.1.17, 4.2.1.74 | bin33.fa_assembly.RAST.CDS.393 and bin33.fa_assembly.RAST.CDS.393_mRNA | -
rxn03247_c0: (S)-Hydroxyoctanoyl-CoA hydro-lyase | (S)-Hydroxyoctanoyl-CoA <=> H2O + (2E)-Octenoyl-CoA | cytosol | 4.2.1.17, 4.2.1.74 | bin33.fa_assembly.RAST.CDS.393 and bin33.fa_assembly.RAST.CDS.393_mRNA | -
rxn03241_c0: (S)-3-Hydroxytetradecanoyl-CoA hydro-lyase | (S)-3-Hydroxytetradecanoyl-CoA <=> H2O + (2E)-Tetradecenoyl-CoA | cytosol | 4.2.1.17, 4.2.1.74 | bin33.fa_assembly.RAST.CDS.393 and bin33.fa_assembly.RAST.CDS.393_mRNA | -
rxn03250_c0: (S)-Hydroxyhexanoyl-CoA hydro-lyase | (S)-Hydroxyhexanoyl-CoA <=> H2O + (2E)-Hexenoyl-CoA | cytosol | 4.2.1.-, 4.2.1.17, 4.2.1.74 | bin33.fa_assembly.RAST.CDS.393 and bin33.fa_assembly.RAST.CDS.393_mRNA | -